beta-Alanine metabolism in Microbulbifer mangrovi
Subsystem of 927787.3 (emmamglass/ProbioticsAndWomensHealth), a genome-scale metabolic model of Microbulbifer mangrovi. It holds 9 reactions and 27 genes.
The model file names no subsystems; reactions are grouped by the subsystem or pathway that their identifiers have in BiGG, VMH, KEGG or MetaCyc, so a group may be only a fragment of its pathway.
Identifiers like dex:HWD60_13890 are KEGG genes, often of other species, which seem to stand in for this genome's matching genes.

- 3-Hydroxypropanoyl-CoA <-> H2O + Acrylyl-CoA in the cytosol. 3-Hydroxypropionyl-CoA hydro-lyase (EC 4.2.1.116, 4.2.1.17), encoded by dex:HWD60_13890 or asoc:CB4_02579 or mhyd:GTQ55_07580 or mhyd:GTQ55_10550.
- Acrylyl-CoA + FADH2 -> Propionyl-CoA + FAD in the cytosol. Propanoyl-Coa:(Acceptor) 2,3-Oxidoreductase (EC 1.3.99.3), encoded by zal:AZF00_10320 or tmo:TMO_0697 or rop:ROP_26640 or rpt:Rpal_0885 or osg:BST96_17635 or sfla:SPHFLASMR4Y_02323 or mhyd:GTQ55_07035 or bgq:X265_30600 or swi:Swit_1836 or fre:Franean1_4497 or bme:BMEII0495.
- L-Aspartate + H+ -> beta-Alanine + CO2 in the cytosol. L-Aspartate 1-Carboxy-Lyase (Beta-Alanine-Forming) (EC 4.1.1.11, 4.1.1.15), encoded by mhyd:GTQ55_02135.
- 3-Aminopropanal + H2O + NAD <-> NADH + 2 H+ + beta-Alanine in the cytosol. 3-aminopropanal:NAD+ oxidoreductase (EC 1.2.1.-, 1.2.1.19, 1.2.1.3), encoded by mhyd:GTQ55_11645 or sld:T261_0279 or ecog:FIV45_04120 or ctt:CtCNB1_3907 or bxe:Bxe_A0172 or micc:AUP74_00937.
- 3-Oxopropanoate + L-Alanine <-> Pyruvate + beta-Alanine in the cytosol. Beta-Alanine--Pyruvate Aminotransferase (EC 2.6.1.18), encoded by mhyd:GTQ55_12480 or mhyd:GTQ55_16455.
- Pantoate + ATP + beta-Alanine -> PPi + AMP + 2 H+ + PAN in the cytosol. Pantoate:Beta-Alanine Ligase (Amp-Forming) (EC 6.3.2.1), encoded by mhyd:GTQ55_02130.
- H+ + Malonyl-CoA -> CO2 + Acetyl-CoA in the cytosol. Malonyl-CoA Decarboxylase (EC 4.1.1.9), encoded by sme:SMa0151.
- NAD + CoA + 3-Oxopropanoate <-> NADH + CO2 + Acetyl-CoA in the cytosol. 3-Oxopropanoate:NAD+ oxidoreductase (decarboxylating, (EC 1.2.1.18, 1.2.1.27), encoded by mhyd:GTQ55_12485.
- NADP + CoA + 3-Oxopropanoate <-> NADPH + CO2 + Acetyl-CoA in the cytosol. 3-Oxopropanoate:NADP+ oxidoreductase (decarboxylating, (EC 1.2.1.18), encoded by mhyd:GTQ55_12485.

Genes: zal:AZF00_10320, tmo:TMO_0697, rop:ROP_26640, rpt:Rpal_0885, osg:BST96_17635, sfla:SPHFLASMR4Y_02323, mhyd:GTQ55_07035, bgq:X265_30600, swi:Swit_1836, fre:Franean1_4497, bme:BMEII0495, dex:HWD60_13890, asoc:CB4_02579, mhyd:GTQ55_07580, mhyd:GTQ55_10550, mhyd:GTQ55_02135, mhyd:GTQ55_11645, sld:T261_0279, ecog:FIV45_04120, ctt:CtCNB1_3907, bxe:Bxe_A0172, micc:AUP74_00937, mhyd:GTQ55_12480, mhyd:GTQ55_16455, mhyd:GTQ55_02130, sme:SMa0151, mhyd:GTQ55_12485